trehalose degradation IV in an organism or community that the file does not name
Subsystem of BU (cumbof/muODE), a genome-scale metabolic model of an organism or community that the file does not name. It holds 41 reactions and 2 genes.

- ATP + D-Fructose → H+ + ADP + D-fructose-6-phosphate in the cytosol. ATP:D-fructose 6-phosphotransferase (EC 2.7.1.1, 2.7.1.2), encoded by CP102263_1_436.
- D-Fructose + ITP → H+ + IDP + D-fructose-6-phosphate in the cytosol. ITP:D-fructose 6-phosphotransferase (EC 2.7.1.1, 2.7.1.2), encoded by CP102263_1_436.
- D-Fructose + dATP → H+ + D-fructose-6-phosphate + dADP in the cytosol. dATP:D-fructose 6-phosphotransferase (EC 2.7.1.1, 2.7.1.2), encoded by CP102263_1_436.
- ATP + D-Mannose → H+ + ADP + D-mannose-6-phosphate in the cytosol. ATP:D-mannose 6-phosphotransferase (EC 2.7.1.1, 2.7.1.2), encoded by CP102263_1_436.
- ITP + D-Mannose → H+ + IDP + D-mannose-6-phosphate in the cytosol. ITP:D-mannose 6-phosphotransferase (EC 2.7.1.1, 2.7.1.2), encoded by CP102263_1_436.
- dATP + D-Mannose → H+ + D-mannose-6-phosphate + dADP in the cytosol. dATP:D-mannose 6-phosphotransferase (EC 2.7.1.1, 2.7.1.2), encoded by CP102263_1_436.
- ATP + GLUM → H+ + ADP + D-Glucosamine phosphate in the cytosol. ATP:D-glucosamine 6-phosphotransferase (EC 2.7.1.1, 2.7.1.2), encoded by CP102263_1_436.
- ITP + GLUM → H+ + IDP + D-Glucosamine phosphate in the cytosol. ITP:D-glucosamine 6-phosphotransferase (EC 2.7.1.1, 2.7.1.2), encoded by CP102263_1_436.
- dATP + GLUM → H+ + D-Glucosamine phosphate + dADP in the cytosol. dATP:D-glucosamine 6-phosphotransferase (EC 2.7.1.1, 2.7.1.2), encoded by CP102263_1_436.
- TRHL + Phosphate → D-Glucose + beta-D-Glucose 1-phosphate in the cytosol. alpha,alpha-Trehalose:orthophosphate beta-D-glucosyltransferase (EC 2.4.1.64), encoded by CP102263_1_1972.
- D-Glucose + ATP → H+ + ADP + D-glucose-6-phosphate in the cytosol. ATP:D-glucose 6-phosphotransferase (EC 2.7.1.1, 2.7.1.2), encoded by CP102263_1_436.
- D-Glucose + ITP → H+ + D-glucose-6-phosphate + IDP in the cytosol. ITP:D-glucose 6-phosphotransferase (EC 2.7.1.1, 2.7.1.2), encoded by CP102263_1_436.
- D-Glucose + dATP → H+ + D-glucose-6-phosphate + dADP in the cytosol. dATP:D-glucose 6-phosphotransferase (EC 2.7.1.1, 2.7.1.2), encoded by CP102263_1_436.
- beta-D-Glucose 1-phosphate ⇌ beta-D-Glucose 6-phosphate in the cytosol. beta-D-Glucose 1-phosphate 1,6-phosphomutase (EC 5.4.2.6), no gene assigned.
- ATP + D-Hexose → ADP + D-Hexose 6-phosphate in the cytosol. ATP:D-hexose 6-phosphotransferase (EC 2.7.1.1, 2.7.1.2), encoded by CP102263_1_436.
- ITP + D-Hexose → IDP + D-Hexose 6-phosphate in the cytosol. ITP:D-hexose 6-phosphotransferase (EC 2.7.1.1, 2.7.1.2), encoded by CP102263_1_436.
- dATP + D-Hexose → dADP + D-Hexose 6-phosphate in the cytosol. dATP:D-hexose 6-phosphotransferase (EC 2.7.1.1, 2.7.1.2), encoded by CP102263_1_436.
- ATP + Sorbitol → H+ + ADP + Sorbitol 6-phosphate in the cytosol. ATP:D-hexose 6-phosphotransferase (EC 2.7.1.1, 2.7.1.2), encoded by CP102263_1_436.
- ITP + Sorbitol → H+ + IDP + Sorbitol 6-phosphate in the cytosol. ITP:D-hexose 6-phosphotransferase (EC 2.7.1.1, 2.7.1.2), encoded by CP102263_1_436.
- dATP + Sorbitol → H+ + dADP + Sorbitol 6-phosphate in the cytosol. dATP:D-hexose 6-phosphotransferase (EC 2.7.1.1, 2.7.1.2), encoded by CP102263_1_436.
- ATP + D-Fructose → H+ + ADP + 6-O-phosphonato-beta-D-fructofuranose in the cytosol. ATP:D-fructose 6-phosphotransferase (EC 2.7.1.1, 2.7.1.2), encoded by CP102263_1_436.
- D-Fructose + ITP → H+ + IDP + 6-O-phosphonato-beta-D-fructofuranose in the cytosol. ITP:D-fructose 6-phosphotransferase (EC 2.7.1.1, 2.7.1.2), encoded by CP102263_1_436.
- D-Fructose + dATP → H+ + dADP + 6-O-phosphonato-beta-D-fructofuranose in the cytosol. dATP:D-fructose 6-phosphotransferase (EC 2.7.1.1, 2.7.1.2), encoded by CP102263_1_436.
- ATP + ALPHA-D-MANNOSE → H+ + ADP + D-mannose-6-phosphate in the cytosol. ATP:D-mannose 6-phosphotransferase (EC 2.7.1.1, 2.7.1.2), encoded by CP102263_1_436.
- ATP + beta-D-Mannose → H+ + ADP + D-mannose-6-phosphate in the cytosol. ATP:D-mannose 6-phosphotransferase (EC 2.7.1.1, 2.7.1.2), encoded by CP102263_1_436.
- ITP + ALPHA-D-MANNOSE → H+ + IDP + D-mannose-6-phosphate in the cytosol. ITP:D-mannose 6-phosphotransferase (EC 2.7.1.1, 2.7.1.2), encoded by CP102263_1_436.
- ITP + beta-D-Mannose → H+ + IDP + D-mannose-6-phosphate in the cytosol. ITP:D-mannose 6-phosphotransferase (EC 2.7.1.1, 2.7.1.2), encoded by CP102263_1_436.
- dATP + ALPHA-D-MANNOSE → H+ + D-mannose-6-phosphate + dADP in the cytosol. dATP:D-mannose 6-phosphotransferase (EC 2.7.1.1, 2.7.1.2), encoded by CP102263_1_436.
- dATP + beta-D-Mannose → H+ + D-mannose-6-phosphate + dADP in the cytosol. dATP:D-mannose 6-phosphotransferase (EC 2.7.1.1, 2.7.1.2), encoded by CP102263_1_436.
- ATP + beta-D-Glucosamine → H+ + ADP + D-Glucosamine phosphate in the cytosol. ATP:D-glucosamine 6-phosphotransferase (EC 2.7.1.1, 2.7.1.2), encoded by CP102263_1_436.
- ITP + beta-D-Glucosamine → H+ + IDP + D-Glucosamine phosphate in the cytosol. ITP:D-glucosamine 6-phosphotransferase (EC 2.7.1.1, 2.7.1.2), encoded by CP102263_1_436.
- dATP + beta-D-Glucosamine → H+ + D-Glucosamine phosphate + dADP in the cytosol. dATP:D-glucosamine 6-phosphotransferase (EC 2.7.1.1, 2.7.1.2), encoded by CP102263_1_436.
- TRHL + Phosphate → beta-D-Glucose + beta-D-Glucose 1-phosphate in the cytosol. alpha,alpha-Trehalose:orthophosphate beta-D-glucosyltransferase (EC 2.4.1.64), encoded by CP102263_1_1972.
- beta-D-Glucose + ATP → H+ + ADP + beta-D-Glucose 6-phosphate in the cytosol. ATP:beta-D-glucose 6-phosphotransferase (EC 2.7.1.1, 2.7.1.2), encoded by CP102263_1_436.
- beta-D-Glucose + ITP → H+ + IDP + beta-D-Glucose 6-phosphate in the cytosol. ITP:D-glucose 6-phosphotransferase (EC 2.7.1.1, 2.7.1.2), encoded by CP102263_1_436.
- beta-D-Glucose + dATP → H+ + dADP + beta-D-Glucose 6-phosphate in the cytosol. dATP:D-glucose 6-phosphotransferase (EC 2.7.1.1, 2.7.1.2), encoded by CP102263_1_436.
- TRHL + Phosphate → beta-D-Glucose 1-phosphate + ALPHA-D-GLUCOSE in the cytosol. alpha,alpha-Trehalose:orthophosphate beta-D-glucosyltransferase (EC 2.4.1.64), encoded by CP102263_1_1972.
- ITP + ALPHA-D-GLUCOSE → H+ + IDP + 6-O-phosphonato-alpha-D-glucopyranose in the cytosol. ITP:D-glucose 6-phosphotransferase (EC 2.7.1.1, 2.7.1.2), encoded by CP102263_1_436.
- dATP + ALPHA-D-GLUCOSE → H+ + dADP + 6-O-phosphonato-alpha-D-glucopyranose in the cytosol. dATP:D-glucose 6-phosphotransferase (EC 2.7.1.1, 2.7.1.2), encoded by CP102263_1_436.
- ATP + ALPHA-D-GLUCOSE → H+ + ADP + 6-O-phosphonato-alpha-D-glucopyranose in the cytosol. ATP:alpha-D-glucose 6-phosphotransferase (EC 2.7.1.1, 2.7.1.2), encoded by CP102263_1_436.
- ATP + FRUCTOSE → H+ + ADP + 6-O-phosphonato-beta-D-fructofuranose in the cytosol. ATP:D-fructose 6-phosphotransferase (EC 2.7.1.1, 2.7.1.2), encoded by CP102263_1_436.

Genes: CP102263_1_436, CP102263_1_1972